Alcanivorax-pacificus (paromita98/RECONSTRUCTION-OF-GENOME-SCALE-METABOLIC-MODEL): 2-oxoglutarate decarboxylation to succinyl-CoA
Organism: Isoalcanivorax pacificus
13 reactions and 8 genes.

- Pyruvate + NAD + CoA → CO2 + NADH + Acetyl-CoA in the cytosol. pyruvate:NAD+ 2-oxidoreductase (CoA-acetylating) (EC 1.2.4.1), encoded by NZ_CP004387_1_1059545_1062199 or NZ_CP004387_1_1062589_1063824 or NZ_CP004387_1_1786635_1787879 or NZ_CP004387_1_1787956_1789392.
- NAD + Glycine + Tetrahydrofolate → CO2 + NH3 + NADH + 5-10-Methylenetetrahydrofolate in the cytosol. glycine synthase (EC 1.8.1.4, 1.6.4.3), encoded by (NZ_CP004387_1_218609_219913 and NZ_CP004387_1_219988_221430) or NZ_CP004387_1_1787956_1789392 or NZ_CP004387_1_217012_218079.
- NAD + Dihydrolipoamide ⇌ H+ + NADH + Lipoamide in the cytosol. Dihydrolipoamide:NAD+ oxidoreductase (EC 1.8.1.4, 1.6.4.3), encoded by NZ_CP004387_1_1787956_1789392.
- H+ + 2-Oxoglutarate + Lipoamide → CO2 + S-Succinyldihydrolipoamide in the cytosol. 2-oxoglutarate:[dihydrolipoyllysine-residue succinyltransferase]-lipoyllysine 2-oxidoreductase (decarboxylating, acceptor-succinylating) (EC 1.2.4.2), encoded by NZ_CP004387_1_1783760_1786591.
- Succinyl-CoA + Dihydrolipoamide ⇌ CoA + S-Succinyldihydrolipoamide in the cytosol. succinyl-CoA:enzyme N6-(dihydrolipoyl)lysine S-succinyltransferase (EC 2.3.1.61), encoded by NZ_CP004387_1_1786635_1787879.
- 3-Carboxy-1-hydroxypropyl-ThPP + Lipoamide ⇌ TPP + S-Succinyldihydrolipoamide in the cytosol. 3-Carboxy-1-hydroxypropyl-ThPP:lipoamde (EC 1.2.4.2), encoded by NZ_CP004387_1_1783760_1786591.
- H+ + TPP + 2-Oxoglutarate → CO2 + 3-Carboxy-1-hydroxypropyl-ThPP in the cytosol. 2-Oxoglutarate:Thiamin diphosphate 2-oxidoreductase(decarboxylating (EC 1.2.4.2), encoded by NZ_CP004387_1_1783760_1786591.
- H+ + Lipoamide + 2-Oxoadipate → CO2 + S-Glutaryldihydrolipoamide in the cytosol. 2-Oxoadipate:lipoamde 2-oxidoreductase(decarboxylating and (EC 1.2.4.2), encoded by NZ_CP004387_1_1783760_1786591.
- Dihydrolipoamide + Glutaryl-CoA ⇌ H+ + CoA + S-Glutaryldihydrolipoamide in the cytosol. Glutaryl-CoA:dihydrolipoamide S-succinyltransferase (EC 2.3.1.61), encoded by NZ_CP004387_1_1786635_1787879.
- H+ + NAD + CoA + 2-Oxoadipate → CO2 + NADH + Glutaryl-CoA in the cytosol. 2-oxoadipate dehydrogenase complex (EC 1.2.4.2), encoded by NZ_CP004387_1_1783760_1786591 or NZ_CP004387_1_1786635_1787879 or NZ_CP004387_1_1787956_1789392.
- NAD + Dihydrolipolprotein ⇌ H+ + NADH + Lipoylprotein in the cytosol. dihydrolipoylprotein:NAD+ oxidoreductase (EC 1.8.1.4, 1.6.4.3), encoded by NZ_CP004387_1_1787956_1789392.
- NAD + 2-Oxoglutarate + CoA → CO2 + NADH + Succinyl-CoA in the cytosol. 2-Oxoglutarate dehydrogenase complex (EC 1.2.4.2), encoded by NZ_CP004387_1_1783760_1786591 or NZ_CP004387_1_1786635_1787879 or NZ_CP004387_1_1787956_1789392.
- NAD + Dihydrolipoamide-E ⇌ H+ + NADH + Enzyme N6-(lipoyl)lysine in the cytosol. enzyme N6-(dihydrolipoyl)lysine:NAD+ oxidoreductase (EC 1.8.1.4, 1.6.4.3), encoded by NZ_CP004387_1_1787956_1789392.

Genes: NZ_CP004387_1_1059545_1062199, NZ_CP004387_1_1062589_1063824, NZ_CP004387_1_1786635_1787879, NZ_CP004387_1_1787956_1789392, NZ_CP004387_1_1783760_1786591, NZ_CP004387_1_218609_219913, NZ_CP004387_1_219988_221430, NZ_CP004387_1_217012_218079